AGORA2 Acinetobacter baumannii AB 2008 15 69: Reactions with no subsystem
Organism: Acinetobacter baumannii AB 2008 15 69
19 reactions and 11 genes.

1. ATP synthase (four protons for one ATP), periplasmatic
   ADP [cytosol] + 4 proton [periplasm] + hydrogenphosphate [cytosol] -> ATP [cytosol] + Water [cytosol] + 3 proton [cytosol]

2. cytochrome oxidase bd (ubiquinol-8: 2 protons), periplasmatic
   2 proton [cytosol] + 0.5 O2 [cytosol] + Ubiquinol-8 [cytosol] -> Water [cytosol] + 2 proton [periplasm] + Ubiquinone-8 [cytosol]

3. FMNH2-dependent monooxygenase, EC 1.14.14.5
   Reduced FMN + Isethionic acid + O2 -> FMN + glycolaldehyde + Water + proton + Sulfite  (cytosol)
   Genes: B754_RS0101675 or B754_RS0101620 or B754_RS0101760 or B754_RS0101725 or B754_RS0119800

4. FMNH2-dependent monooxygenase (methanesulfonate), EC 1.14.14.34, 1.14.14.5, 1.14.14.
   Reduced FMN + methanesulfonate + O2 -> formaldehyde + FMN + Water + proton + Sulfite  (cytosol)
   Genes: B754_RS0101620 or B754_RS0101675 or B754_RS0119800 or B754_RS0101760 or B754_RS0101725

5. FMNH2-dependent monooxygenase (ethanesulfonate)
   ethanesulfonate + Reduced FMN + O2 -> Acetaldehyde + FMN + Water + proton + Sulfite  (cytosol)
   Genes: B754_RS0119800 or B754_RS0101725 or B754_RS0101760 or B754_RS0101675 or B754_RS0101620

6. FMNH2-dependent monooxygenase (butanesulfonate), EC 1.14.14.5
   butanesulfonate + Reduced FMN + O2 -> Butanal + FMN + Water + proton + Sulfite  (cytosol)
   Genes: B754_RS0101760 or B754_RS0101725 or B754_RS0119800 or B754_RS0101675 or B754_RS0101620

7. FMN-dependent monooxygenase (hexanesulfonate)
   Reduced FMN + hexanesulfonate + O2 -> FMN + Water + proton + hexanal + Sulfite  (cytosol)
   Genes: B754_RS0101675 or B754_RS0101620 or B754_RS0101725 or B754_RS0101760 or B754_RS0119800

8. FMNH2-dependent monooxygenase (sulfoacetate)
   Reduced FMN + O2 + sulfoacetate -> FMN + glyoxylate + Water + proton + Sulfite  (cytosol)
   Genes: B754_RS0101620 or B754_RS0101675 or B754_RS0119800 or B754_RS0101725 or B754_RS0101760

9. ferredoxin oxidoreductase, EC 1.18.1.2
   Reduced ferredoxin + Nicotinamide adenine dinucleotide phosphate <-> Oxidized ferredoxin + proton + Nicotinamide adenine dinucleotide phosphate - reduced  (cytosol)
   Genes: B754_RS0119285 or B754_RS0118310

10. hydrogenase (ubiquinone-8: 2 protons), periplasmatic
   Hydrogen [cytosol] + 2 proton [cytosol] + Ubiquinone-8 [cytosol] -> 2 proton [periplasm] + Ubiquinol-8 [cytosol]

11. NADH dehydrogenase (ubiquinone-8 ), EC 1.6.5.3
   proton + Nicotinamide adenine dinucleotide - reduced + Ubiquinone-8 -> Nicotinamide adenine dinucleotide + Ubiquinol-8  (cytosol)
   Genes: B754_RS0116560 or B754_RS0118025

12. NADH dehydrogenase (ubiquinone-8 & 3.5 protons), periplasmatic
   4.5 proton [cytosol] + Nicotinamide adenine dinucleotide - reduced [cytosol] + Ubiquinone-8 [cytosol] -> 3.5 proton [periplasm] + Nicotinamide adenine dinucleotide [cytosol] + Ubiquinol-8 [cytosol]

13. NADH dehydrogenase (demethylmenaquinone-8 & 0 protons), EC 1.6.5.3
   2-Demethylmenaquinone 8 + proton + Nicotinamide adenine dinucleotide - reduced -> 2-Demethylmenaquinol 8 + Nicotinamide adenine dinucleotide  (cytosol)
   Genes: B754_RS0118025 or B754_RS0116560

14. nitrite Reductase (NADH), EC 1.7.1.15
   5 proton + 3 Nicotinamide adenine dinucleotide - reduced + Nitrite -> 2 Water + 3 Nicotinamide adenine dinucleotide + Ammonium  (cytosol)
   Genes: 1221258.3.1713_49.peg or 1221258.3.1714_49.peg

15. Nitrite reductase (NADP), EC 1.7.1.4
   5 proton + 3 Nicotinamide adenine dinucleotide phosphate - reduced + Nitrite -> 2 Water + 3 Nicotinamide adenine dinucleotide phosphate + Ammonium  (cytosol)
   Genes: 1221258.3.1713_49.peg or 1221258.3.1714_49.peg

16. Cytochrome oxidase, proton pump (Menaquinol), periplasmatic
   4 proton [cytosol] + Menaquinol 8 [cytosol] + 0.5 O2 [cytosol] -> Water [cytosol] + 4 proton [periplasm] + Menaquinone 8 [cytosol]

17. NADH dehydrogenase (menaquinone-8 & 0 protons), EC 1.6.5.3
   proton + Menaquinone 8 + Nicotinamide adenine dinucleotide - reduced -> Menaquinol 8 + Nicotinamide adenine dinucleotide  (cytosol)
   Genes: B754_RS0118025 or B754_RS0116560

18. cytochrome oxidase bd (menaquinol-8: 2 protons), periplasmatic
   2 proton [cytosol] + Menaquinol 8 [cytosol] + 0.5 O2 [cytosol] -> Water [cytosol] + 2 proton [periplasm] + Menaquinone 8 [cytosol]

19. bio1
   0.0030965 10-Formyltetrahydrofolate + 0.0030965 2-Demethylmenaquinone 8 + 0.0030965 5-Methyltetrahydrofolate + 0.0030965 acyl carrier protein + 0.025011 Peptidoglycan polymer (n subunits) + 0.0030965 Adenosylcobalamin + 0.42793 L-alanine + 0.0030965 S-Adenosyl-L-methionine + 0.2467 L-arginine + 0.20083 L-asparagine + 0.20083 L-aspartate + 40.1102 ATP + 0.0030965 calcium(2+) + 0.0030965 Chloride + 0.010648 cardiolipin (tetraoctadecanoyl, n-C18:0) + 0.010648 cardiolipin (14-methyl-hexadecanoyl, anteiso-C17) + 0.010648 cardiolipin (15-methyl-hexadecanoyl, iso-C17) + 0.0030965 Coenzyme A + 0.0030965 Co2+ + 0.025011 core oligosaccharide lipid A + 0.084104 CTP + 0.0030965 Cu2+ + 0.076147 L-cysteine + 0.019515 dATP + 0.01253 dCTP + 0.01253 dGTP + DNA replication + 0.02504 dTDP-L-rhamnose + 0.019515 dTTP + 0.0030965 Flavin adenine dinucleotide oxidized + 0.0030965 Fe2+ + 0.0030965 Fe3+ + 0.21909 L-glutamine + 0.21909 L-glutamate + 0.50987 Glycine + 0.0030965 Reduced glutathione + 0.13541 GTP + 35.5403 Water + 0.079264 L-histidine + 0.2418 L-isoleucine + 0.0030965 potassium + 0.02504 KDO(2)-lipid IV(A) with laurate + 0.37539 L-leucine + 0.28544 L-lysine + 0.1278 L-methionine + 0.0030965 magnesium + 0.0030965 Mn2+ + 0.0030965 Menaquinone 8 + 0.0030965 Nicotinamide adenine dinucleotide + 0.0030965 Nicotinamide adenine dinucleotide phosphate + 0.010648 phosphatidylethanolamine (dioctadecanoyl, n-C18:0) + 0.010648 Phosphatidylethanolamine (14-methyl-hexadecanoyl, anteiso-C17) + 0.010648 Phosphatidylethanolamine (15-methyl-hexadecanoyl, iso-C17) + 0.010648 Phosphatidylglycerol (dioctadecanoyl, n-C18:0) + 0.010648 Phosphatidylglycerol (14-methyl-hexadecanoyl, anteiso-C17) + 0.010648 Phosphatidylglycerol (15-methyl-hexadecanoyl, iso-C17) + 0.15452 L-phenylalanine + 0.0030965 Protoheme + 0.18435 L-proline + Protein biosynthesis + 0.0030965 Putrescine + 0.0030965 Pyridoxal 5-phosphate + 0.0030965 Ubiquinone-8 + 0.0030965 Riboflavin + RNA transcription + 0.17946 L-serine + 0.0030965 Siroheme + 0.0030965 sulfate + 0.0030965 Spermidine + 0.0030965 5,6,7,8-Tetrahydrofolate + 0.0030965 Thiamine diphosphate + 0.21107 L-threonine + 0.047202 L-tryptophan + 0.12068 L-tyrosine + 0.025011 Undecaprenyl diphosphate + 0.090832 UTP + 0.35223 L-valine + 0.0030965 Zinc -> 0.025011 Peptidoglycan polymer (n-1 subunits) + 40 ADP + 0.0030965 apoprotein + Produced biomass + 0.0030965 Cobinamide + 0.0030965 5,6-Dimethylbenzimidazole + 40 proton + 39.9969 hydrogenphosphate + 0.48461 Diphosphate  (cytosol)

Genes: B754_RS0101675, B754_RS0101620, B754_RS0101760, B754_RS0101725, B754_RS0119800, B754_RS0119285, B754_RS0118310, B754_RS0118025, B754_RS0116560, 1221258.3.1713_49.peg, 1221258.3.1714_49.peg